Unassigned in Staphylococcus aureus LVP2
Subsystem of AGORA2 Staphylococcus aureus LVP2, a genome-scale metabolic model of Staphylococcus aureus LVP2, version 2.01. It holds 5 reactions and 4 genes.

reaction | equation | compartment | EC | gene rule | PMID
Propanoate:CoA ligase (AMP-forming) irreversible | ATP + H+ + Propionate -> Propinol adenylate + Diphosphate | cytosol | - | G349_RS0112030 | -
Propinol Adenylate:Coa Ligase (AMP-Forming) Ec:6.2.1.17 Ec:6.2.1.1 | Propinol adenylate + CoA <-> AMP + H+ + Propanoyl-CoA | cytosol | 6.2.1.17 | G349_RS0112030 | -
ATP:(R)-Glycerate 3-Phosphotransferase Ec:2.7.1.31 | ATP + D-glycerate -> 3-Phospho-D-glycerate + ADP + H+ | cytosol | 2.7.1.31 | G349_RS0111170 or G349_RS0104285 | -
Isocitrate:NADP+ Oxidoreductase (Decarboxylating) Ec:1.1.1.42 | Isocitrate + NADP+ <-> oxalatosuccinate(3-) + H+ + NADPH | cytosol | 1.1.1.42 | G349_RS0102060 | -
Oxalosuccinate:NADP+ Oxidoreductase (Decarboxylating) Ec:1.1.1.42 | oxalatosuccinate(3-) + H+ -> 2-Oxoglutarate + CO2 | cytosol | 1.1.1.42 | G349_RS0102060 | -

Genes: G349_RS0102060, G349_RS0112030, G349_RS0111170, G349_RS0104285